One subsystem of AGORA2 Lactobacillus jensenii 115 3 CHN, a genome-scale metabolic model of Lactobacillus jensenii 115 3 CHN, version 2.01: 4 reactions and 2 genes.
Reactions are grouped by the subsystem they have in other AGORA2 strains.

reaction | equation | compartment | EC | gene rule | PMID
aspartate-semialdehyde dehydrogenase | L-Aspartate 4-semialdehyde + NADP+ + phosphate <=> 4-Phospho-L-aspartate + H+ + NADPH | cytoplasm | 1.2.1.11 | - | -
aspartate kinase | L-aspartate + ATP <=> 4-Phospho-L-aspartate + ADP | cytoplasm | 2.7.2.4 | - | -
choline dehydrogenase | Choline + NAD+ => betaine aldehyde + H+ + NADH | cytoplasm | 1.1.1.-, 1.1.1.1 | HMPREF0974_RS03895 | -
Glycine Hydroxymethyltransferase, Reversible | L-serine + 5,6,7,8-Tetrahydrofolate <=> Glycine + H2O + 5,10-Methylenetetrahydrofolate | cytoplasm | 2.1.2.1 | 575605.3.805.peg | -

Genes: HMPREF0974_RS03895, 575605.3.805.peg

Subsystem: Glycine, serine, alanine, and threonine metabolism